# Thiamine metabolism - Rhodococcus sp. NJ-530
KEGG pathway rhon00730
Organism: Rhodococcus sp. NJ-530 (Prokaryotes > Bacteria > Actinomycetota > Rhodococcus)
The steps and any description are KEGG's general ones. This genome's genes are matched to them by orthology.
Only part of this genome's gene assignments is listed here.
Class: Metabolism > Metabolism of cofactors and vitamins

Reactions
- Glycine => Iminoglycine. Glycine + Oxygen <=> Iminoglycine + Hydrogen peroxide (R07463, EC 1.4.3.19). Catalysed by glycine oxidase: thiO (EHW12_07290).
- Thiamin monophosphate => Thiamine. Thiamin monophosphate + H2O <=> Thiamine + Orthophosphate (R02135, EC 3.1.3.100). Catalysed by ribosome biogenesis GTPase / thiamine phosphate phosphatase: rsgA (EHW12_01250), rsgA (EHW12_10795).
- Thiamin diphosphate => Thiamin monophosphate. Thiamin diphosphate + H2O <=> Thiamin monophosphate + Orthophosphate (R00615, EC 3.6.1.-). Catalysed by ribosome biogenesis GTPase / thiamine phosphate phosphatase: rsgA.
